L-leucine degradation V (oxidative Stickland reaction) in an organism or community that the file does not name
Subsystem of CH (cumbof/muODE), a genome-scale metabolic model of an organism or community that the file does not name. It holds 3 reactions.

- 2-Oxoglutarate + L-Leucine <=> L-Glutamate + 4MOP in the cytosol. L-Leucine:2-oxoglutarate aminotransferase (EC 2.6.1.42), no gene assigned. KEGG R01090; MetaNetX MNXR96229.
- 2-Oxoglutarate + L-Valine <=> L-Glutamate + 3-Methyl-2-oxobutanoate in the cytosol. L-Valine:2-oxoglutarate aminotransferase (EC 2.6.1.42), no gene assigned. KEGG R01214; MetaNetX MNXR96230.
- 2-Oxoglutarate + L-Isoleucine <=> L-Glutamate + 3MOP in the cytosol. L-Isoleucine:2-oxoglutarate aminotransferase (EC 2.6.1.42), no gene assigned. KEGG R02199; MetaNetX MNXR96228.